AGORA2 Bacteroides fragilis HMW 615: genome-scale metabolic model of Bacteroides fragilis HMW 615 (version 2.01)
AGORA2 reconstructs the metabolism of human-associated microbes: drafts from KBase/ModelSEED refined with the DEMETER pipeline (Heinken et al. 2023, PMID 36658342).

The model has 2602 reactions, 2415 metabolites and 1233 genes. Metabolites by compartment: cytosol 1487, extracellular space 464, periplasm 464.

Subsystems (reactions, genes):
- Transport, periplasmatic: 590, 0
- Exchange/demand reaction: 479, 131
- Drug metabolism: 180, 2
- Glycerophospholipid metabolism: 130, 43
- Fatty acid synthesis: 110, 17
- Nucleotide interconversion: 71, 57
- Cell wall biosynthesis: 46, 38
- Xenobiotics metabolism: 41, 28
- Starch and sucrose metabolism: 32, 54
- Arginine and proline metabolism: 32, 38
- Glycolysis/gluconeogenesis: 31, 46
- Folate metabolism: 30, 35
- Lipopolysaccharide biosynthesis: 30, 21
- Valine, leucine, and isoleucine metabolism: 28, 20
- Vitamin B12 metabolism: 28, 18
- Ubiquinone and other terpenoid-quinone biosynthesis: 27, 13
- Pentose and glucuronate interconversions: 24, 46
- Pyrimidine synthesis: 24, 23
- Pentose phosphate pathway: 22, 33
- Aminosugar metabolism: 22, 78
- Pyruvate metabolism: 21, 30
- Glycine, serine, alanine, and threonine metabolism: 21, 27
- Peptide metabolism: 19, 6
- Fructose and mannose metabolism: 18, 39
- Methionine and cysteine metabolism: 18, 34
- NAD metabolism: 18, 26
- Histidine metabolism: 18, 22
- Phenylalanine metabolism: 18, 22
- Miscellaneous: 17, 33
- Citric acid cycle: 17, 20
- Reactions with no subsystem: 17, 7
- Purine catabolism: 16, 23
- Pyrimidine catabolism: 15, 19
- Tryptophan metabolism: 15, 18
- Vitamin B6 metabolism: 15, 17
- Fatty acid oxidation: 15, 12
- Lysine metabolism: 14, 17
- Vitamin B2 metabolism: 14, 17
- Terpenoid backbone biosynthesis: 14, 15
- Thiamine metabolism: 13, 19
- Glutamate metabolism: 13, 18
- CoA synthesis: 12, 15
- Tyrosine metabolism: 12, 31
- Propanoate metabolism: 12, 32
- Purine synthesis: 12, 14
- Flavonoid, isoflavonoid, and polyphenol metabolism: 12, 11
- Alanine and aspartate metabolism: 11, 16
- Urea cycle: 10, 12
- Galactose metabolism: 9, 54
- Inositol phosphate metabolism: 9, 8
- Beta-alanine metabolism: 8, 13
- Glyoxylate and dicarboxylate metabolism: 8, 12
- Plant polysaccharide degradation: 8, 27
- Nucleotide sugar metabolism: 8, 34
- Biotin metabolism: 8, 9
- Sulfur metabolism: 7, 16
- N-glycan degradation: 7, 57
- Sphingolipid metabolism: 7, 54
- Aminobenzoate degradation: 5, 10
- Cholesterol metabolism: 5, 4
- Heme synthesis: 5, 1
- Bile acid metabolism: 5, 0
- Methane metabolism: 4, 6
- Nucleotide salvage pathway: 4, 5
- Glutathione metabolism: 4, 8
- Benzoate degradation: 4, 4
- Vitamin A metabolism: 4, 4
- Unassigned: 4, 8
- Others: 4, 6
- Ascorbate and aldarate metabolism: 3, 6
- Cyanoamino acid metabolism: 3, 5
- Nicotine degradation: 3, 3
- Squalene and cholesterol synthesis: 3, 8
- Geraniol degradation: 3, 8
- Xylene degradation: 3, 2
- ROS detoxification: 3, 9
- Zeatin biosynthesis: 2, 2
- Tropane, piperidine and pyridine alkaloid biosynthesis: 2, 2
- Butanoate metabolism: 2, 5
- Atrazine degradation: 2, 2
- Biosynthesis of 12-, 14- and 16-membered macrolides: 2, 1
- Steroid metabolism: 2, 3
- Vitamin C metabolism: 2, 1
- tRNA Charging: 2, 1
- Bile acid synthesis: 2, 3
- Taurine and hypotaurine metabolism: 2, 2
- Histone phosphorylation: 2, 4
- Limonene and pinene degradation: 2, 2
- Isoquinoline alkaloid biosynthesis: 2, 3
- D-Arginine and D-ornithine metabolism: 2, 1
- Phosphonate and phosphinate metabolism: 1, 2
- Ether lipid metabolism: 1, 1
- Stilbene, coumarine and lignin synthesis: 1, 3
- Transport, extracellular: 1, 0
- C5-branched dibasic acid metabolism: 1, 2
- Caffeine metabolism: 1, 1
- Toluene degradation: 1, 1
- Heparan sulfate degradation: 1, 5
- Tetrahydrobiopterin metabolism: 1, 1
- Nitrogen metabolism: 1, 2
- Glycosphingolipid metabolism: 1, 39
- Arachidonic acid metabolism: 1, 1
- Biosynthesis of siderophore group nonribosomal peptides: 1, 2
- Primary amine metabolism: 1, 2
- Chloroalkane and chloroalkene degradation: 1, 1
- O-glycan degradation: 1, 10
- Oxalate metabolism: 1, 1
- Aminophosphonate metabolism: 1, 2
- Oxidative phosphorylation: 1, 1
- Lipoate metabolism: 1, 1
- Carbon fixation in photosynthetic organisms: 1, 4
- Selenoamino acid metabolism: 1, 2